One subsystem of KBase model GCF_000973545.1, a genome-scale metabolic model of Blochmannia endosymbiont of Camponotus (Colobopsis) obliquus: 13 reactions and 8 genes.
The model file names no subsystems; reactions are grouped by the subsystem or pathway that their identifiers have in BiGG, VMH, KEGG or MetaCyc, so a group may be only a fragment of its pathway.

1. chorismate:L-glutamine aminotransferase, EC 2.6.1.85
   L-Glutamine + Chorismate <=> L-Glutamate + ADC  (cytosol)
   Genes: BOBLI757_RS02150 or BOBLI757_RS02240
   KEGG R01716

2. 7,8-dihydropteroate:L-glutamate ligase (ADP-forming), EC 6.3.2.12, 6.3.2.17
   ATP + L-Glutamate + Dihydropteroate => ADP + Phosphate + H+ + Dihydrofolate  (cytosol)
   Genes: BOBLI757_RS02495
   KEGG R02237

3. Tetrahydrofolate:L-glutamate gamma-ligase (ADP-forming), EC 6.3.2.17
   ATP + L-Glutamate + Tetrahydrofolate => ADP + Phosphate + H+ + THF-L-glutamate  (cytosol)
   Genes: BOBLI757_RS02495
   KEGG R00942

4. 4-amino-4-deoxychorismate pyruvate-lyase, EC 4.1.3.38
   ADC => Pyruvate + H+ + ABEE  (cytosol)
   Genes: BOBLI757_RS02025
   KEGG R05553

5. 2-amino-4-hydroxy-6-hydroxymethyl-7,8-dihydropteridine-diphosphate:4-aminobenzoate 2-amino-4-hydroxydihydropteridine-6-methenyltransferase, EC 2.5.1.15
   ABEE + 2-Amino-4-hydroxy-6-hydroxymethyl-7-8-dihydropteridinediphosphate => PPi + H+ + Dihydropteroate  (cytosol)
   Genes: BOBLI757_RS00480
   KEGG R03067

6. 2-amino-4-hydroxy-6-hydroxymethyl-7,8-dihydropteridine:4-aminobenzoate 2-amino-4-hydroxydihydropteridine-6-methenyltransferase, EC 2.5.1.15
   ABEE + 6-hydroxymethyl dihydropterin <=> H2O + Dihydropteroate  (cytosol)
   Genes: BOBLI757_RS00480
   KEGG R03066

7. GTP 8,9-hydrolase, EC 3.5.4.16
   H2O + GTP => Formamidopyrimidine nucleoside triphosphate  (cytosol)
   Genes: BOBLI757_RS02385
   KEGG R00428

8. formamidopyrimidine nucleoside triphosphate amidohydrolase, EC 3.5.4.16
   H2O + Formamidopyrimidine nucleoside triphosphate <=> Formate + H+ + 2,5-Diaminopyrimidine nucleoside triphosphate  (cytosol)
   Genes: BOBLI757_RS02385
   KEGG R05046

9. 2,5-Diaminopyrimidine nucleoside triphosphate mutase, EC 3.5.4.16
   2,5-Diaminopyrimidine nucleoside triphosphate <=> 2,5-Diamino-6-(5'-triphosphoryl-3',4'-trihydroxy-2'-oxopentyl)- amino-4-oxopyrimidine  (cytosol)
   Genes: BOBLI757_RS02385
   KEGG R05048

10. 2-Amino-4-hydroxy-6-(erythro-1,2,3-trihydroxypropyl) dihydropteridine triphosphate hydrolase, EC 3.5.4.16
   2,5-Diamino-6-(5'-triphosphoryl-3',4'-trihydroxy-2'-oxopentyl)- amino-4-oxopyrimidine => H2O + 7,8-Dihydroneopterin 3'-triphosphate  (cytosol)
   Genes: BOBLI757_RS02385
   KEGG R04639

11. 2-Amino-4-hydroxy-6-(erythro-1,2,3-trihydroxypropyl) dihydropteridine triphosphate phosphohydrolase (alkaline optimum), EC 3.1.3.1
   3 H2O + 7,8-Dihydroneopterin 3'-triphosphate => 3 Phosphate + 3 H+ + Dihydroneopterin  (cytosol)
   KEGG R04620

12. 2-amino-4-hydroxy-6-(D-erythro-1,2,3-trihydroxypropyl)-7,8-dihydropteridine glycolaldehyde-lyase, EC 4.1.2.25
   Dihydroneopterin <=> Glycolaldehyde + 6-hydroxymethyl dihydropterin  (cytosol)
   Genes: BOBLI757_RS00300
   KEGG R03504

13. ATP:2-amino-4-hydroxy-6-hydroxymethyl-7,8-dihydropteridine 6'-pyrophosphotransferase, EC 2.7.6.3
   ATP + 6-hydroxymethyl dihydropterin <=> AMP + H+ + 2-Amino-4-hydroxy-6-hydroxymethyl-7-8-dihydropteridinediphosphate  (cytosol)
   Genes: BOBLI757_RS00750
   KEGG R03503

Genes: BOBLI757_RS00480, BOBLI757_RS00300, BOBLI757_RS02385, BOBLI757_RS00750, BOBLI757_RS02025, BOBLI757_RS02150, BOBLI757_RS02240, BOBLI757_RS02495

Subsystem: Folate biosynthesis